Tryptophan metabolism in Saccharomyces cerevisiae S288C
Subsystem of Model Exported from COBRA Toolbox (hongzhonglu/yeast_GEM_multi_omics_analysis), a genome-scale metabolic model of Saccharomyces cerevisiae S288C. It holds 10 reactions and 10 genes.

- H+ + indole-3-pyruvate => carbon dioxide + indol-3-ylacetaldehyde in the cytoplasm. indole-3-pyruvate decarboxylase, encoded by PDC6 [YGR087C] or PDC1 [YLR044C] or PDC5 [YLR134W].
- H2O + indol-3-ylacetaldehyde + NADP(+) => 2 H+ + indole-3-acetate + NADPH in the cytoplasm. aldehyde dehydrogenase (indole-3-acetaldehyde, NADP), encoded by ALD6 [YPL061W].
- L-tryptophan + oxygen => N-formyl-L-kynurenine in the cytoplasm. L-tryptophan:oxygen 2,3-oxidoreductase (decyclizing), encoded by BNA2 [YJR078W].
- H2O + N-formyl-L-kynurenine => formate + H+ + L-kynurenine in the cytoplasm. N-formyl-L-kynurenine amidohydrolase, encoded by BNA7 [YDR428C].
- H+ + L-kynurenine + NADPH + oxygen => 3-hydroxy-L-kynurenine + H2O + NADP(+) in the cytoplasm. kynurenine 3-monooxygenase, encoded by BNA4 [YBL098W].
- 3-hydroxy-L-kynurenine + H2O => 3-hydroxyanthranilate + H+ + L-alanine in the cytoplasm. 3-hydroxy-L-kynurenine hydrolase, encoded by BNA5 [YLR231C]. model.S(601,40) curated (PR #222)
- 3-hydroxyanthranilate + oxygen => 2-amino-3-carboxymuconate-6-semialdehyde in the cytoplasm. 3-hydroxyanthranilate 3,4-dioxygenase, encoded by BNA1 [YJR025C]. KEGG ID curated (PR #220) | model.S(601,42) curated (PR #222)
- 2-amino-3-carboxymuconate-6-semialdehyde => H+ + H2O + quinolinate in the cytoplasm. spontaneous 2-amino-3-carboxymuconate-6-semialdehyde to quinolinate, no gene assigned. model.S(601,849) curated (PR #222)
- 2 H+ + NADPH + kynurenic acid => H2O + NADP(+) + quinaldic acid in the cytoplasm. spontaneous kynurenic acid to quinaldic acid, no gene assigned. MetaNetX ID curated (PR #220) | KEGG ID curated (PR #220) | model.S(951,848) curated (PR #222) | model.S(955,848) curated (PR #222) | model.S(610,848) curated (PR #222) | model.S(601,848) curated (PR #222)
- H2O + (Indol-3-yl)acetamide => ammonium + indole-3-acetate in the cytoplasm. Indole-3-acetamide amidohydrolase, encoded by AMD2 [YDR242W]. added after new annotation (PR #142) | rxnDirection curated (PR #227)

Genes: BNA5, BNA1, ALD6, PDC6, PDC1, PDC5, BNA4, BNA2, BNA7, AMD2